Lactobacillus salivarius strain An63 (Tjmoutinho/Lactobacillus): D-Alanine metabolism
Organism: Ligilactobacillus salivarius
3 reactions and 3 genes.
The model file names no subsystems; reactions are grouped by the subsystem or pathway that their identifiers have in BiGG, VMH, KEGG or MetaCyc, so a group may be only a fragment of its pathway.

1. alanine racemase, EC 5.1.1.1
   L-Alanine <-> D-Alanine  (cytosol)
   Genes: 1624__SBML_DOTLSBML_DOT__peg_._709 or 1624__SBML_DOTLSBML_DOT__peg_._646

2. D-Alanine:2-oxoglutarate aminotransferase, EC 2.6.1.21
   2-Oxoglutarate + D-Alanine <-> Pyruvate + D-Glutamate  (cytosol)
   Genes: 1624__SBML_DOTLSBML_DOT__peg_._1415

3. D-AlanineD-Alanine ligase (ADP-forming), EC 6.3.2.4
   ATP + 2 D-Alanine -> ADP + Phosphate + H+ + Ala-Ala  (cytosol)